One subsystem of 1249656.3 (emmamglass/Bacterial_Pathogens_GENRE_Database), a genome-scale metabolic model of Ehrlichia chaffeensis str. Wakulla: 15 reactions and 9 genes.
The model file names no subsystems; reactions are grouped by the subsystem or pathway that their identifiers have in BiGG, VMH, KEGG or MetaCyc, so a group may be only a fragment of its pathway.
Gene identifiers with a prefix, such as ech:ECH_0886, appear to be sequence matches in KEGG and can belong to other species.

reaction | equation | compartment | EC | gene rule | PMID
2-N-acetyl-L-ornithine:2-oxoglutarate 5-aminotransferase | N-Acetylornithine + 2-Oxoglutarate ⇌ 2-Acetamido-5-oxopentanoate + L-Glutamate | cytosol | 2.6.1.11 | ech:ECH_0886 | -
L-Glutamate 5-semialdehyde:NAD+ oxidoreductase | L-Glutamate5-semialdehyde + H2O + NAD ⇌ NADH + L-Glutamate + 2 H+ | cytosol | 1.2.1.88, 1.5.1.12 | ech:ECH_0667 | -
2-N-acetyl-L-ornithine:L-glutamate N-acetyltransferase | L-Glutamate + N-Acetylornithine ⇌ Ornithine + N-Acetyl-L-glutamate | cytosol | 2.3.1.35 | ech:ECH_0676 | -
Carbamoyl-phosphate:L-ornithine carbamoyltransferase | Ornithine + Carbamoylphosphate → Phosphate + H+ + Citrulline | cytosol | 2.1.3.3 | ech:ECH_0077 | -
ACETYLGLUTKIN-RXN | ATP + N-Acetyl-L-glutamate ⇌ ADP + n-acetylglutamyl-phosphate | cytosol | 2.7.2.8 | ech:ECH_0594 | -
N-Acetyl-G-Glutamyl-Phosphate Reductase, Irreversible, Mitochondrial | n-acetylglutamyl-phosphate + NADPH + H+ ⇌ NADP + Phosphate + 2-Acetamido-5-oxopentanoate | cytosol | 1.2.1.38 | ech:ECH_1017 | -
Amino-Acid N-Acetyltransferase | Acetyl-CoA + L-Glutamate → CoA + H+ + N-Acetyl-L-glutamate | cytosol | 2.3.1.1 | ech:ECH_0676 | -
L-erythro-4-Hydroxyglutamate:2-oxoglutarate aminotransferase | 2-Oxoglutarate + (2S,4R)-2-amino-4-hydroxypentanedioate ⇌ (2R)-2-hydroxy-4-oxopentanedioate + L-Glutamate | cytosol | 2.6.1.1, 2.6.1.23 | echw:ECHWAK_0400 | -
L-proline:(acceptor) oxidoreductase | L-Proline + A ⇌ 1-Pyrroline-5-carboxylate + AH2 | cytosol | 1.5.99.8 | ech:ECH_0667 | -
1-pyrroline-5-carboxylate reductase | NADP + L-Proline ⇌ NADPH + 2 H+ + 1-Pyrroline-5-carboxylate | cytosol | 1.5.1.2 | ech:ECH_0013 | -
1-pyrroline-5-carboxylate reductase | NAD + L-Proline ⇌ NADH + 2 H+ + 1-Pyrroline-5-carboxylate | cytosol | 1.5.1.2 | ech:ECH_0013 | -
L-erythro-4-Hydroxyglutamate:NAD+ oxidoreductase | 4-Hydroxy-L-glutamate + NADH + 2 H+ ⇌ L-4-Hydroxyglutamatesemialdehyde + H2O + NAD | cytosol | 1.5.1.12, 1.5.99.8 | ech:ECH_0667 | -
4-Guanidinobutanamide amidohydrolase | 4-Guanidinobutanamide + H2O → 4-Guanidinobutanoate + NH3 | cytosol | 3.5.1.4 | lagg:B0E33_10030 | -
HPROa | trans-4-Hydroxy-L-proline + NAD ⇌ NADH + 2 H+ + 3-Hydroxy-L-1-pyrroline-5-carboxylate | cytosol | 1.5.1.2 | ech:ECH_0013 | -
L-hydroxyproline dehydrogenase (NADP) | NADP + trans-4-Hydroxy-L-proline ⇌ NADPH + 2 H+ + 3-Hydroxy-L-1-pyrroline-5-carboxylate | cytosol | 1.5.1.2 | ech:ECH_0013 | -

Genes: ech:ECH_0886, ech:ECH_0667, ech:ECH_1017, lagg:B0E33_10030, ech:ECH_0676, ech:ECH_0594, ech:ECH_0077, echw:ECHWAK_0400, ech:ECH_0013

Subsystem: Arginine and proline metabolism